A KEGG organism pathway
Organism: Francisella philomiragia O#319-067 (Prokaryotes > Bacteria > other Gammaproteobacteria > Francisella)
Genes are placed on KEGG's reference pathway by orthology. The organism may not use every step.

Reaction sequence 1
1. Acetyl-[acyl-carrier protein] + Malonyl-[acyl-carrier protein] => Acetoacetyl-[acp]. Acetyl-[acyl-carrier protein] + Malonyl-[acyl-carrier protein] <=> Acetoacetyl-[acp] + CO2 + Acyl-carrier protein (R04355, EC 2.3.1.179, 2.3.1.41). Catalysed by 3-oxoacyl-[acyl-carrier-protein] synthase I: KU46_227; 3-oxoacyl-[acyl-carrier-protein] synthase II: fabF (KU46_1970), KU46_224.
2. Acetoacetyl-[acp] <=> (3R)-3-Hydroxybutanoyl-[acyl-carrier protein]. (3R)-3-Hydroxybutanoyl-[acyl-carrier protein] + NADP+ <=> Acetoacetyl-[acp] + NADPH + H+ (R04533, EC 1.1.1.100). Catalysed by 3-oxoacyl-[acyl-carrier protein] reductase: fabG (KU46_1968), KU46_225.
3. (3R)-3-Hydroxybutanoyl-[acyl-carrier protein] <=> But-2-enoyl-[acyl-carrier protein]. (3R)-3-Hydroxybutanoyl-[acyl-carrier protein] <=> But-2-enoyl-[acyl-carrier protein] + H2O (R04428, EC 4.2.1.59). Catalysed by 3-hydroxyacyl-[acyl-carrier-protein] dehydratase: fabZ (KU46_114).
4. But-2-enoyl-[acyl-carrier protein] <=> Butyryl-[acp]. Butyryl-[acp] + NAD+ <=> But-2-enoyl-[acyl-carrier protein] + NADH + H+ (R04429, EC 1.3.1.9). Catalysed by enoyl-[acyl-carrier protein] reductase I: fabI (KU46_1848). Alternatively: Butyryl-[acp] + NADP+ <=> But-2-enoyl-[acyl-carrier protein] + NADPH + H+ (R04430, EC 1.3.1.10). Catalysed by enoyl-[acyl-carrier protein] reductase I: fabI.
5. Butyryl-[acp] + Malonyl-[acyl-carrier protein] => 3-Oxohexanoyl-[acp]. Butyryl-[acp] + Malonyl-[acyl-carrier protein] <=> 3-Oxohexanoyl-[acp] + CO2 + Acyl-carrier protein (R04952, EC 2.3.1.179, 2.3.1.41). Catalysed by 3-oxoacyl-[acyl-carrier-protein] synthase I: KU46_227; 3-oxoacyl-[acyl-carrier-protein] synthase II: fabF, KU46_224.
6. 3-Oxohexanoyl-[acp] <=> (3R)-3-Hydroxyhexanoyl-[acyl-carrier protein]. (3R)-3-Hydroxyhexanoyl-[acyl-carrier protein] + NADP+ <=> 3-Oxohexanoyl-[acp] + NADPH + H+ (R04953, EC 1.1.1.100). Catalysed by 3-oxoacyl-[acyl-carrier protein] reductase: fabG, KU46_225.
7. (3R)-3-Hydroxyhexanoyl-[acyl-carrier protein] <=> trans-Hex-2-enoyl-[acp]. (3R)-3-Hydroxyhexanoyl-[acyl-carrier protein] <=> trans-Hex-2-enoyl-[acp] + H2O (R04954, EC 4.2.1.59). Catalysed by 3-hydroxyacyl-[acyl-carrier-protein] dehydratase: fabZ.
8. trans-Hex-2-enoyl-[acp] <=> Hexanoyl-[acp]. Hexanoyl-[acp] + NAD+ <=> trans-Hex-2-enoyl-[acp] + NADH + H+ (R04955, EC 1.3.1.9). Catalysed by enoyl-[acyl-carrier protein] reductase I: fabI. Alternatively: Hexanoyl-[acp] + NADP+ <=> trans-Hex-2-enoyl-[acp] + NADPH + H+ (R04956, EC 1.3.1.10). Catalysed by enoyl-[acyl-carrier protein] reductase I: fabI.
9. Hexanoyl-[acp] + Malonyl-[acyl-carrier protein] => 3-Oxooctanoyl-[acp]. Hexanoyl-[acp] + Malonyl-[acyl-carrier protein] <=> 3-Oxooctanoyl-[acp] + CO2 + Acyl-carrier protein (R04957, EC 2.3.1.179, 2.3.1.41). Catalysed by 3-oxoacyl-[acyl-carrier-protein] synthase I: KU46_227; 3-oxoacyl-[acyl-carrier-protein] synthase II: fabF, KU46_224.
10. 3-Oxooctanoyl-[acp] <=> (3R)-3-Hydroxyoctanoyl-[acyl-carrier protein]. (3R)-3-Hydroxyoctanoyl-[acyl-carrier protein] + NADP+ <=> 3-Oxooctanoyl-[acp] + NADPH + H+ (R04536, EC 1.1.1.100). Catalysed by 3-oxoacyl-[acyl-carrier protein] reductase: fabG, KU46_225.
11. (3R)-3-Hydroxyoctanoyl-[acyl-carrier protein] <=> trans-Oct-2-enoyl-[acp]. (3R)-3-Hydroxyoctanoyl-[acyl-carrier protein] <=> trans-Oct-2-enoyl-[acp] + H2O (R04537, EC 4.2.1.59). Catalysed by 3-hydroxyacyl-[acyl-carrier-protein] dehydratase: fabZ.
12. trans-Oct-2-enoyl-[acp] <=> Octanoyl-[acp]. Octanoyl-[acp] + NAD+ <=> trans-Oct-2-enoyl-[acp] + NADH + H+ (R04958, EC 1.3.1.9). Catalysed by enoyl-[acyl-carrier protein] reductase I: fabI. Alternatively: Octanoyl-[acp] + NADP+ <=> trans-Oct-2-enoyl-[acp] + NADPH + H+ (R04959, EC 1.3.1.10). Catalysed by enoyl-[acyl-carrier protein] reductase I: fabI.
13. Octanoyl-[acp] + Malonyl-[acyl-carrier protein] => 3-Oxodecanoyl-[acp]. Octanoyl-[acp] + Malonyl-[acyl-carrier protein] <=> 3-Oxodecanoyl-[acp] + CO2 + Acyl-carrier protein (R04960, EC 2.3.1.179, 2.3.1.41). Catalysed by 3-oxoacyl-[acyl-carrier-protein] synthase I: KU46_227; 3-oxoacyl-[acyl-carrier-protein] synthase II: fabF, KU46_224.
14. 3-Oxodecanoyl-[acp] <=> (3R)-3-Hydroxydecanoyl-[acyl-carrier protein]. (3R)-3-Hydroxydecanoyl-[acyl-carrier protein] + NADP+ <=> 3-Oxodecanoyl-[acp] + NADPH (R04534, EC 1.1.1.100). Catalysed by 3-oxoacyl-[acyl-carrier protein] reductase: fabG, KU46_225.
15. (3R)-3-Hydroxydecanoyl-[acyl-carrier protein] <=> trans-Dec-2-enoyl-[acp]. (3R)-3-Hydroxydecanoyl-[acyl-carrier protein] <=> trans-Dec-2-enoyl-[acp] + H2O (R04535, EC 4.2.1.59). Catalysed by 3-hydroxyacyl-[acyl-carrier-protein] dehydratase: fabZ.
16. trans-Dec-2-enoyl-[acp] <=> Decanoyl-[acp]. Decanoyl-[acp] + NAD+ <=> trans-Dec-2-enoyl-[acp] + NADH + H+ (R04961, EC 1.3.1.9). Catalysed by enoyl-[acyl-carrier protein] reductase I: fabI. Alternatively: Decanoyl-[acp] + NADP+ <=> trans-Dec-2-enoyl-[acp] + NADPH + H+ (R04962, EC 1.3.1.10). Catalysed by enoyl-[acyl-carrier protein] reductase I: fabI.
17. Decanoyl-[acp] + Malonyl-[acyl-carrier protein] => 3-Oxododecanoyl-[acp]. Decanoyl-[acp] + Malonyl-[acyl-carrier protein] <=> 3-Oxododecanoyl-[acp] + CO2 + Acyl-carrier protein (R04963, EC 2.3.1.179, 2.3.1.41). Catalysed by 3-oxoacyl-[acyl-carrier-protein] synthase I: KU46_227; 3-oxoacyl-[acyl-carrier-protein] synthase II: fabF, KU46_224.
18. 3-Oxododecanoyl-[acp] <=> (3R)-3-Hydroxydodecanoyl-[acyl-carrier protein]. (3R)-3-Hydroxydodecanoyl-[acyl-carrier protein] + NADP+ <=> 3-Oxododecanoyl-[acp] + NADPH + H+ (R04964, EC 1.1.1.100). Catalysed by 3-oxoacyl-[acyl-carrier protein] reductase: fabG, KU46_225.
19. (3R)-3-Hydroxydodecanoyl-[acyl-carrier protein] <=> trans-Dodec-2-enoyl-[acp]. (3R)-3-Hydroxydodecanoyl-[acyl-carrier protein] <=> trans-Dodec-2-enoyl-[acp] + H2O (R04965, EC 4.2.1.59). Catalysed by 3-hydroxyacyl-[acyl-carrier-protein] dehydratase: fabZ.
20. trans-Dodec-2-enoyl-[acp] <=> Dodecanoyl-[acyl-carrier protein]. Dodecanoyl-[acyl-carrier protein] + NAD+ <=> trans-Dodec-2-enoyl-[acp] + NADH + H+ (R04724, EC 1.3.1.9). Catalysed by enoyl-[acyl-carrier protein] reductase I: fabI. Alternatively: Dodecanoyl-[acyl-carrier protein] + NADP+ <=> trans-Dodec-2-enoyl-[acp] + NADPH + H+ (R04725, EC 1.3.1.10). Catalysed by enoyl-[acyl-carrier protein] reductase I: fabI.
21. Dodecanoyl-[acyl-carrier protein] + Malonyl-[acyl-carrier protein] => 3-Oxotetradecanoyl-[acp]. Dodecanoyl-[acyl-carrier protein] + Malonyl-[acyl-carrier protein] <=> 3-Oxotetradecanoyl-[acp] + CO2 + Acyl-carrier protein (R04726, EC 2.3.1.179, 2.3.1.41). Catalysed by 3-oxoacyl-[acyl-carrier-protein] synthase I: KU46_227; 3-oxoacyl-[acyl-carrier-protein] synthase II: fabF, KU46_224.
22. 3-Oxotetradecanoyl-[acp] <=> (3R)-3-Hydroxytetradecanoyl-[acyl-carrier protein]. (3R)-3-Hydroxytetradecanoyl-[acyl-carrier protein] + NADP+ <=> 3-Oxotetradecanoyl-[acp] + NADPH + H+ (R04566, EC 1.1.1.100). Catalysed by 3-oxoacyl-[acyl-carrier protein] reductase: fabG, KU46_225.
23. (3R)-3-Hydroxytetradecanoyl-[acyl-carrier protein] <=> trans-Tetradec-2-enoyl-[acp]. (3R)-3-Hydroxytetradecanoyl-[acyl-carrier protein] <=> trans-Tetradec-2-enoyl-[acp] + H2O (R04568, EC 4.2.1.59). Catalysed by 3-hydroxyacyl-[acyl-carrier-protein] dehydratase: fabZ.
24. trans-Tetradec-2-enoyl-[acp] <=> Tetradecanoyl-[acp]. Tetradecanoyl-[acp] + NAD+ <=> trans-Tetradec-2-enoyl-[acp] + NADH + H+ (R04966, EC 1.3.1.9). Catalysed by enoyl-[acyl-carrier protein] reductase I: fabI. Alternatively: Tetradecanoyl-[acp] + NADP+ <=> trans-Tetradec-2-enoyl-[acp] + NADPH + H+ (R04967, EC 1.3.1.10). Catalysed by enoyl-[acyl-carrier protein] reductase I: fabI.
25. Tetradecanoyl-[acp] + Malonyl-[acyl-carrier protein] => 3-Oxohexadecanoyl-[acp]. Tetradecanoyl-[acp] + Malonyl-[acyl-carrier protein] <=> 3-Oxohexadecanoyl-[acp] + CO2 + Acyl-carrier protein (R04968, EC 2.3.1.179, 2.3.1.41). Catalysed by 3-oxoacyl-[acyl-carrier-protein] synthase I: KU46_227; 3-oxoacyl-[acyl-carrier-protein] synthase II: fabF, KU46_224.
26. 3-Oxohexadecanoyl-[acp] <=> (3R)-3-Hydroxypalmitoyl-[acyl-carrier protein]. (3R)-3-Hydroxypalmitoyl-[acyl-carrier protein] + NADP+ <=> 3-Oxohexadecanoyl-[acp] + NADPH + H+ (R04543, EC 1.1.1.100). Catalysed by 3-oxoacyl-[acyl-carrier protein] reductase: fabG, KU46_225.
27. (3R)-3-Hydroxypalmitoyl-[acyl-carrier protein] <=> trans-Hexadec-2-enoyl-[acp]. (3R)-3-Hydroxypalmitoyl-[acyl-carrier protein] <=> trans-Hexadec-2-enoyl-[acp] + H2O (R04544, EC 4.2.1.59). Catalysed by 3-hydroxyacyl-[acyl-carrier-protein] dehydratase: fabZ.
28. trans-Hexadec-2-enoyl-[acp] <=> Hexadecanoyl-[acp]. Hexadecanoyl-[acp] + NAD+ <=> trans-Hexadec-2-enoyl-[acp] + NADH + H+ (R04969, EC 1.3.1.9). Catalysed by enoyl-[acyl-carrier protein] reductase I: fabI. Alternatively: Hexadecanoyl-[acp] + NADP+ <=> trans-Hexadec-2-enoyl-[acp] + NADPH + H+ (R04970, EC 1.3.1.10). Catalysed by enoyl-[acyl-carrier protein] reductase I: fabI.

Reaction sequence 2 (genes listed for only part of it)
1. Acetyl-CoA <=> Malonyl-CoA. ATP + Acetyl-CoA + HCO3- <=> ADP + Orthophosphate + Malonyl-CoA (R00742, EC 6.4.1.2). Catalysed by acetyl-CoA carboxylase, biotin carboxylase subunit: accC (KU46_1104); acetyl-CoA carboxylase carboxyl transferase subunit alpha: accA (KU46_181); acetyl-CoA carboxylase carboxyl transferase subunit beta: accD (KU46_807); acetyl-CoA carboxylase biotin carboxyl carrier protein: accB (KU46_1103).
2. Malonyl-CoA => Malonyl-[acyl-carrier protein]. Malonyl-CoA + Acyl-carrier protein <=> CoA + Malonyl-[acyl-carrier protein] (R01626, EC 2.3.1.39). Catalysed by [acyl-carrier-protein] S-malonyltransferase: fabD (KU46_1967).
3. From the substrate of step 1: Acetyl-CoA => Acetyl-[acyl-carrier protein]. Reaction R01624. No gene is listed for this step.
4. Acetyl-[acyl-carrier protein] + Malonyl-[acyl-carrier protein] => Acetoacetyl-[acp]. Reaction R04355 (KU46_227, fabF, KU46_224), as in step 1 of reaction sequence 1.
- Alternative to steps 3-4: Acetyl-CoA + Malonyl-[acyl-carrier protein] => Acetoacetyl-[acp]. Acetyl-CoA + Malonyl-[acyl-carrier protein] <=> Acetoacetyl-[acp] + CoA + CO2 (R10707, EC 2.3.1.180). Catalysed by 3-oxoacyl-[acyl-carrier-protein] synthase III: fabH (KU46_1966).

Further reactions
- Hexadecanoic acid => Palmitoyl-CoA. ATP + Hexadecanoic acid + CoA <=> AMP + Palmitoyl-CoA + Diphosphate (R01280, EC 6.2.1.3). Catalysed by long-chain-fatty-acid---CoA ligase: KU46_1897, KU46_73.
- Acyl-[acyl-carrier protein] + Malonyl-[acyl-carrier protein] => 3-Oxoacyl-[acyl-carrier protein]. Acyl-[acyl-carrier protein] + Malonyl-[acyl-carrier protein] <=> 3-Oxoacyl-[acyl-carrier protein] + CO2 + Acyl-carrier protein (R02768, EC 2.3.1.179, 2.3.1.41). Catalysed by 3-oxoacyl-[acyl-carrier-protein] synthase I: KU46_227; 3-oxoacyl-[acyl-carrier-protein] synthase II: fabF, KU46_224.
- 3-Oxoacyl-[acyl-carrier protein] <=> (3R)-3-Hydroxyacyl-[acyl-carrier protein]. (3R)-3-Hydroxyacyl-[acyl-carrier protein] + NADP+ <=> 3-Oxoacyl-[acyl-carrier protein] + NADPH + H+ (R02767, EC 1.1.1.100). Catalysed by 3-oxoacyl-[acyl-carrier protein] reductase: fabG, KU46_225.
- (3R)-3-Hydroxyacyl-[acyl-carrier protein] <=> trans-2,3-Dehydroacyl-[acyl-carrier protein]. (3R)-3-Hydroxyacyl-[acyl-carrier protein] <=> trans-2,3-Dehydroacyl-[acyl-carrier protein] + H2O (R10208, EC 4.2.1.59). Catalysed by 3-hydroxyacyl-[acyl-carrier-protein] dehydratase: fabZ.
- trans-2,3-Dehydroacyl-[acyl-carrier protein] <=> Acyl-[acyl-carrier protein]. Acyl-[acyl-carrier protein] + NAD+ <=> trans-2,3-Dehydroacyl-[acyl-carrier protein] + NADH + H+ (R01403, EC 1.3.1.9). Catalysed by enoyl-[acyl-carrier protein] reductase I: fabI.
- trans-2,3-Dehydroacyl-[acyl-carrier protein] <=> Acyl-[acyl-carrier protein]. Acyl-[acyl-carrier protein] + NADP+ <=> trans-2,3-Dehydroacyl-[acyl-carrier protein] + NADPH + H+ (R01404, EC 1.3.1.10). Catalysed by enoyl-[acyl-carrier protein] reductase I: fabI.
- Hexadecanoyl-[acp] + Malonyl-[acyl-carrier protein] => 3-Oxostearoyl-[acp]. Hexadecanoyl-[acp] + Malonyl-[acyl-carrier protein] <=> 3-Oxostearoyl-[acp] + Acyl-carrier protein + CO2 (R07762, EC 2.3.1.179, 2.3.1.41). Catalysed by 3-oxoacyl-[acyl-carrier-protein] synthase I: KU46_227; 3-oxoacyl-[acyl-carrier-protein] synthase II: fabF, KU46_224.
- 3-Oxostearoyl-[acp] <=> (3R)-3-Hydroxyoctadecanoyl-[acyl-carrier protein]. 3-Oxostearoyl-[acp] + NADPH + H+ <=> (3R)-3-Hydroxyoctadecanoyl-[acyl-carrier protein] + NADP+ (R07763, EC 1.1.1.100). Catalysed by 3-oxoacyl-[acyl-carrier protein] reductase: fabG, KU46_225.
- (3R)-3-Hydroxyoctadecanoyl-[acyl-carrier protein] <=> (2E)-Octadecenoyl-[acp]. (3R)-3-Hydroxyoctadecanoyl-[acyl-carrier protein] <=> (2E)-Octadecenoyl-[acp] + H2O (R07764, EC 2.3.1.-, 4.2.1.-). Catalysed by 3-hydroxyacyl-[acyl-carrier-protein] dehydratase: fabZ.
- (2E)-Octadecenoyl-[acp] <=> Octadecanoyl-[acyl-carrier protein]. (2E)-Octadecenoyl-[acp] + NADH + H+ <=> Octadecanoyl-[acyl-carrier protein] + NAD+ (R07765, EC 1.3.1.9). Catalysed by enoyl-[acyl-carrier protein] reductase I: fabI.
- Long-chain fatty acid => Long-chain acyl-CoA. ATP + Long-chain fatty acid + CoA <=> AMP + Diphosphate + Long-chain acyl-CoA (R00390, EC 6.2.1.3). Catalysed by long-chain-fatty-acid---CoA ligase: KU46_1897, KU46_73.

Other genes on the map
- acpP (KU46_1969): acyl carrier protein [K02078]
- KU46_230: phosphopantetheine attachment site family protein [K02078]
- KU46_231: phosphopantetheine attachment site family protein [K02078]

The pathway described above: Fatty acid biosynthesis - Francisella philomiragia O#319-067
KEGG pathway fpx00061
Class: Metabolism > Lipid metabolism

Modules complete in this genome
- beta-Oxidation, acyl-CoA synthesis (M00086)
- Fatty acid biosynthesis, initiation (M00082)
- Fatty acid biosynthesis, elongation (M00083)
